Styrene degradation - Lachnospiraceae bacterium oral taxon 500
KEGG pathway lbw00643
Organism: Lachnospiraceae bacterium oral taxon 500 (Prokaryotes > Bacteria > Clostridia > unclassified Lachnospiraceae)
The steps and any description are KEGG's general ones. This genome's genes are matched to them by orthology.
Class: Metabolism > Xenobiotics biodegradation and metabolism

[Reactions]
  Acrylamide => Acrylic acid. Acrylic acid + Ammonia <=> Acrylamide + H2O (R05551, EC 3.5.1.4). Catalysed by amidase: C3V36_01925.
  2-Phenylacetamide => Phenylacetic acid. 2-Phenylacetamide + H2O <=> Phenylacetic acid + Ammonia (R02540, EC 3.5.1.4). Catalysed by amidase: C3V36_01925.
